One subsystem of AGORA2 Salmonella enterica subsp enterica serovar Newport str CVM 35188, a genome-scale metabolic model of Salmonella enterica subsp enterica serovar Newport str CVM 35188, version 2.01: 19 reactions and 18 genes.

1. 1-deoxy-D-xylulose 5-phosphate synthase, EC 4.1.3.37
   Glyceraldehyde 3-phosphate + proton + Pyruvate -> Carbon dioxide + 1-deoxy-D-xylulose 5-phosphate  (cytosol)
   Genes: 789646.3.3347.peg

2. 1-deoxy-D-xylulose reductoisomerase, reversible, EC 1.1.1.267
   1-deoxy-D-xylulose 5-phosphate + proton + Nicotinamide adenine dinucleotide phosphate - reduced <-> 2-C-methyl-D-erythritol 4-phosphate + Nicotinamide adenine dinucleotide phosphate  (cytosol)
   Genes: SEEN188_RS33160 or WP_000811905.1

3. 2-C-methyl-D-erythritol 4-phosphate cytidylyltransferase, EC 2.7.7.60
   2-C-methyl-D-erythritol 4-phosphate + CTP + proton -> 4-(cytidine 5-diphospho)-2-C-methyl-D-erythritol + Diphosphate  (cytosol)
   Genes: SEEN188_RS32030 or WP_000741650.1

4. 4-(cytidine 5-diphospho)-2-C-methyl-D-erythritol kinase, EC 2.7.1.148
   4-(cytidine 5-diphospho)-2-C-methyl-D-erythritol + ATP -> 2-phospho-4-(cytidine 5-diphospho)-2-C-methyl-D-erythritol + ADP + proton  (cytosol)
   Genes: SEEN188_RS28895

5. 2-C-methyl-D-erythritol 2,4-cyclodiphosphate synthase, EC 4.6.1.12
   2-phospho-4-(cytidine 5-diphospho)-2-C-methyl-D-erythritol -> 2-C-methyl-D-erythritol 2,4-cyclodiphosphate + CMP  (cytosol)
   Genes: WP_001219244.1 or SEEN188_RS32025

6. 2C-methyl-D-erythritol 2,4 cyclodiphosphate dehydratase, EC 1.17.7.1
   2-C-methyl-D-erythritol 2,4-cyclodiphosphate + Nicotinamide adenine dinucleotide - reduced -> 1-hydroxy-2-methyl-2-(E)-butenyl 4-diphosphate + Water + Nicotinamide adenine dinucleotide  (cytosol)
   Genes: SEEN188_RS40205

7. 1-hydroxy-2-methyl-2-(E)-butenyl 4-diphosphate reductase (dmpp), EC 1.17.1.2
   1-hydroxy-2-methyl-2-(E)-butenyl 4-diphosphate + proton + Nicotinamide adenine dinucleotide - reduced -> Dimethylallyl diphosphate + Water + Nicotinamide adenine dinucleotide  (cytosol)
   Genes: WP_001166421.1 or SEEN188_RS28300

8. Dimethylallyl-diphosphate:aspulvinone-E dimethylallyltransferase
   Aspulvinone E + 2 Dimethylallyl diphosphate <-> Aspulvinone H + 2 Diphosphate  (cytosol)
   Genes: SEEN188_RS45335

9. 4-hydroxy-3-methylbut-2-enyl diphosphate reductase (NADP), reversible, EC 1.17.1.2
   1-hydroxy-2-methyl-2-(E)-butenyl 4-diphosphate + proton + Nicotinamide adenine dinucleotide phosphate - reduced <-> Dimethylallyl diphosphate + Water + Nicotinamide adenine dinucleotide phosphate  (cytosol)
   Genes: WP_001166421.1 or SEEN188_RS28300

10. dimethylallyl-diphosphate:leachianone-G 2-dimethylallyltransferase
   Dimethylallyl diphosphate + Leachianone G <-> Diphosphate + Sophoraflavanone G  (cytosol)
   Genes: SEEN188_RS26945

11. dimethylallyl-diphosphate:naringenin 8-dimethylallyltransferase
   Dimethylallyl diphosphate + Naringenin <-> Flavaprenin + Diphosphate  (cytosol)
   Genes: SEEN188_RS32330 or WP_000139637.1

12. 1-hydroxy-2-methyl-2-(E)-butenyl 4-diphosphate reductase (ipdp), EC 1.17.1.2
   1-hydroxy-2-methyl-2-(E)-butenyl 4-diphosphate + proton + Nicotinamide adenine dinucleotide - reduced -> Water + Isopentenyl diphosphate + Nicotinamide adenine dinucleotide  (cytosol)
   Genes: WP_001166421.1 or SEEN188_RS28300

13. geranylgeranyltranstransferase, EC 2.5.1.81
   2-trans,6-trans,10-trans-geranylgeranyl diphosphate(3-) + Isopentenyl diphosphate -> all-trans-Pentaprenyl diphosphate + Diphosphate  (cytosol)
   Genes: SEEN188_RS24100 or WP_001047354.1

14. trans-pentaprenyltranstransferase, EC 2.5.1.90
   Isopentenyl diphosphate + all-trans-Pentaprenyl diphosphate -> all-trans-Hexaprenyl diphosphate + Diphosphate  (cytosol)
   Genes: WP_001047354.1 or SEEN188_RS24100

15. trans-hexaprenyltranstransferase, EC 2.5.1.30
   all-trans-Hexaprenyl diphosphate + Isopentenyl diphosphate -> all-trans-Heptaprenyl diphosphate + Diphosphate  (cytosol)
   Genes: WP_001047354.1 or SEEN188_RS24100

16. all-trans-Heptaprenyltransferase, EC 2.5.1.90
   all-trans-Heptaprenyl diphosphate + Isopentenyl diphosphate -> all-trans-Octaprenyl diphosphate + Diphosphate  (cytosol)
   Genes: SEEN188_RS24100 or WP_001047354.1

17. isopentenyl-diphosphateNAD(P)+ oxidoreductase, EC 1.17.1.2
   1-hydroxy-2-methyl-2-(E)-butenyl 4-diphosphate + proton + Nicotinamide adenine dinucleotide phosphate - reduced -> Water + Isopentenyl diphosphate + Nicotinamide adenine dinucleotide phosphate  (cytosol)
   Genes: SEEN188_RS28300 or WP_001166421.1

18. S-prenyl-L-cysteine:oxygen oxidoreductase
   Water + O2 + Prenyl-L-cysteine -> L-cysteine + Hydrogen peroxide + Prenal  (cytosol)
   Genes: WP_000051472.1

19. solanesyl-diphosphate:4-hydroxybenzoate nonaprenyltransferase
   4-hydroxybenzoate + all-trans-Nonaprenyl diphosphate; solanesyl diphosphate <-> Nonaprenyl-4-hydroxybenzoate + Diphosphate  (cytosol)
   Genes: SEEN188_RS45335

Subsystem: Terpenoid backbone biosynthesis